A KEGG organism pathway
Organism: Salmonella enterica subsp. enterica serovar Enteritidis EC20090135 (Prokaryotes > Bacteria > Enterobacteria > Salmonella)
Derived from the reference map by orthology, which does not show that the pathway is active here.

[Reaction sequence 1 (genes listed for only part of it)]
Step 1: Pyruvate => (R)-2-Methylmalate. Reaction R07399. No gene is listed for this step.
Step 2: (R)-2-Methylmalate <=> 2-Methylmaleate. (R)-2-Methylmalate <=> 2-Methylmaleate + H2O (R03896, EC 4.2.1.35). Catalysed by 3-isopropylmalate/(R)-2-methylmalate dehydratase large subunit: AU38_00560, AU38_01590; 3-isopropylmalate/(R)-2-methylmalate dehydratase small subunit: leuD (AU38_00555), AU38_01595.
Step 3: 2-Methylmaleate <=> D-erythro-3-Methylmalate. 2-Methylmaleate + H2O <=> D-erythro-3-Methylmalate (R03898, EC 4.2.1.35). Catalysed by 3-isopropylmalate/(R)-2-methylmalate dehydratase large subunit: AU38_00560, AU38_01590; 3-isopropylmalate/(R)-2-methylmalate dehydratase small subunit: leuD, AU38_01595.
Step 4: D-erythro-3-Methylmalate <=> 2-Oxobutanoate. 2-Oxobutanoate + CO2 + NADH + H+ <=> D-erythro-3-Methylmalate + NAD+ (R00994, EC 1.1.1.85). Catalysed by 3-isopropylmalate dehydrogenase: AU38_00565.

[Further reactions]
  Pyruvate => (S)-2-Acetolactate. (S)-2-Acetolactate + CO2 <=> 2 Pyruvate (R00226, EC 2.2.1.6). Catalysed by acetolactate synthase I/II/III large subunit: AU38_00580, AU38_18440, AU38_19135; acetolactate synthase I/III small subunit: ilvH (AU38_00585), AU38_18435; acetolactate synthase II small subunit: ilvM (AU38_19140).
  Itaconate <=> Itaconyl-CoA. ATP + Itaconate + CoA <=> ADP + Orthophosphate + Itaconyl-CoA (R02404, EC 6.2.1.5). Catalysed by succinyl-CoA synthetase alpha subunit: AU38_03550; succinyl-CoA synthetase beta subunit: sucC (AU38_03545).
  Itaconyl-CoA <=> Itaconate. Succinyl-CoA + Itaconate <=> Succinate + Itaconyl-CoA (R02407, EC 2.8.3.-). Catalysed by itaconate CoA-transferase: AU38_15050.
  (3S)-Citramalyl-CoA <=> Pyruvate. (3S)-Citramalyl-CoA <=> Acetyl-CoA + Pyruvate (R00237, EC 4.1.3.25). Catalysed by (S)-citramalyl-CoA lyase: AU38_15060.
  (3S)-Citramalyl-CoA <=> Itaconyl-CoA. (3S)-Citramalyl-CoA <=> Itaconyl-CoA + H2O (R02491, EC 4.2.1.56). Catalysed by itaconyl-CoA hydratase: AU38_15055.

Name of this pathway: C5-Branched dibasic acid metabolism - Salmonella enterica subsp. enterica serovar Enteritidis EC20090135
KEGG pathway sena00660
Class: Metabolism > Carbohydrate metabolism
